Fatty acid biosynthesis in Chlorobium phaeovibrioides DSM 265
Subsystem of KBase model GCF_000016085.1, a genome-scale metabolic model of Chlorobium phaeovibrioides DSM 265. It holds 30 reactions and 10 genes.
The model file names no subsystems; reactions are grouped by the subsystem or pathway that their identifiers have in BiGG, VMH, KEGG or MetaCyc, so a group may be only a fragment of its pathway.

1. biotin-carboxyl-carrier-protein:carbon-dioxide ligase (ADP-forming) (rxn06672_c0), EC 6.3.4.14
   ATP + H2CO3 + Holo-[carboxylase] ⇌ ADP + Phosphate + H+ + Carboxybiotin-carboxyl-carrier protein  (cytosol)
   Genes: CVIB_RS08255 and CVIB_RS08260 and CVIB_RS08835
   KEGG R04385

2. Dodecanoyl-[acyl-carrier protein]:malonyl-CoA C-acyltransferase(decarboxylating, oxoacyl- and enoyl-reducing) (rxn05324_c0), EC 1.3.1.9, 2.3.1.86
   NADH + 2 H+ + (2E)-Dodecenoyl-[acp] → NAD + Dodecanoyl-ACP  (cytosol)
   Genes: CVIB_RS02595
   KEGG R04724

3. dodecanoyl-[acyl-carrier-protein]:malonyl-[acyl-carrier-protein] C-acyltransferase (decarboxylating) (rxn05345_c0), EC 2.3.1.179, 2.3.1.180, 2.3.1.41
   Dodecanoyl-ACP + Malonyl-acyl-carrierprotein- → CO2 + 3-oxotetradecanoyl-acp + ACP  (cytosol)
   Genes: CVIB_RS01030 and CVIB_RS01050
   KEGG R04726

4. (3R)-3-Hydroxytetradecanoyl-[acyl-carrier-protein]:NADP+ oxidoreductase (rxn05342_c0), EC 1.1.1.100, 2.3.1.85, 2.3.1.86
   NADP + HMA ⇌ NADPH + 3-oxotetradecanoyl-acp  (cytosol)
   Genes: CVIB_RS01915 and CVIB_RS01040
   KEGG R04566

5. [Acyl-carrier-protein] acetyltransferase (rxn05458_c0)
   CoA + H+ + hexadecanoyl-acp ⇌ Palmitoyl-CoA + ACP  (cytosol)
   Genes: CVIB_RS01045

6. Malonyl-CoA:[acyl-carrier-protein] S-malonyltransferase (rxn05465_c0), EC 2.3.1.39, 2.3.1.85, 2.3.1.86
   H+ + Malonyl-CoA + ACP ⇌ CoA + Malonyl-acyl-carrierprotein-  (cytosol)
   Genes: CVIB_RS01045
   KEGG R01626

7. butyryl-[acyl-carrier protein]:malonyl-[acyl-carrier-protein] C-acyltransferase (decarboxylating) (rxn05346_c0), EC 2.3.1.179, 2.3.1.180, 2.3.1.41
   Butyryl-ACP + Malonyl-acyl-carrierprotein- → CO2 + 3-Oxohexanoyl-[acp] + ACP  (cytosol)
   Genes: CVIB_RS01030 and CVIB_RS01050
   KEGG R04952

8. (3R)-3-Hydroxyhexanoyl-[acyl-carrier-protein]:NADP+ oxidoreductase (rxn05337_c0), EC 1.1.1.100, 2.3.1.85, 2.3.1.86
   NADP + D-3-Hydroxyhexanoyl-[acp] ⇌ NADPH + 3-Oxohexanoyl-[acp]  (cytosol)
   Genes: CVIB_RS01040 and CVIB_RS01915
   KEGG R04953

9. acetyl-CoA:[acyl-carrier-protein] S-acetyltransferase (rxn05349_c0), EC 2.3.1.179, 2.3.1.180, 2.3.1.38
   Acetyl-CoA + ACP ⇌ CoA + Acetyl-ACP  (cytosol)
   Genes: CVIB_RS01030 and CVIB_RS01050
   KEGG R01624

10. Acyl-[acyl-carrier-protein]:malonyl-[acyl-carrier-protein] C-acyltransferase (decarboxylating) (rxn05347_c0), EC 2.3.1.179, 2.3.1.180, 2.3.1.41
   Malonyl-acyl-carrierprotein- + Acetyl-ACP → CO2 + Acetoacetyl-ACP + ACP  (cytosol)
   Genes: CVIB_RS01030 and CVIB_RS01050
   KEGG R04355

11. (3R)-3-Hydroxybutanoyl-[acyl-carrier protein]:NADP+ oxidoreductase (rxn05339_c0), EC 1.1.1.100, 2.3.1.85, 2.3.1.86
   NADP + (R)-3-Hydroxybutanoyl-[acyl-carrier protein] ⇌ NADPH + Acetoacetyl-ACP  (cytosol)
   Genes: CVIB_RS01915 and CVIB_RS01040
   KEGG R04533

12. fatty-acyl-ACP synthase (n-C14:0ACP), mitochondrial (rxn09436_c0)
   H2O + 2 NADP + CO2 + Myristoyl-ACP + ACP → 2 NADPH + 2 H+ + Dodecanoyl-ACP + Malonyl-acyl-carrierprotein-  (cytosol)

13. hexanoyl-[acyl-carrier protein]:malonyl-[acyl-carrier-protein] C-acyltransferase (decarboxylating) (rxn05350_c0), EC 2.3.1.179, 2.3.1.180, 2.3.1.41
   H+ + Hexanoyl-ACP + Malonyl-acyl-carrierprotein- → CO2 + 3-oxooctanoyl-acp + ACP  (cytosol)
   Genes: CVIB_RS01030 and CVIB_RS01050
   KEGG R04957

14. (3R)-3-Hydroxyoctanoyl-[acyl-carrier-protein]:NADP+ oxidoreductase (rxn05341_c0), EC 1.1.1.100, 2.3.1.85, 2.3.1.86
   NADP + (R)-3-Hydroxyoctanoyl-[acyl-carrier protein] ⇌ NADPH + H+ + 3-oxooctanoyl-acp  (cytosol)
   Genes: CVIB_RS01040 and CVIB_RS01915
   KEGG R04536

15. Decanoyl-[acyl-carrier protein]:malonyl-[acyl-carrier-protein] C-acyltransferase (decarboxylating) (rxn05348_c0), EC 2.3.1.179, 2.3.1.180, 2.3.1.41
   Decanoyl-ACP + Malonyl-acyl-carrierprotein- → CO2 + 3-oxododecanoyl-acp + ACP  (cytosol)
   Genes: CVIB_RS01030 and CVIB_RS01050
   KEGG R04963

16. (3R)-3-Hydroxydodecanoyl-[acyl-carrier-protein]:NADP+ oxidoreductase (rxn05340_c0), EC 1.1.1.100, 2.3.1.85, 2.3.1.86
   NADP + D-3-Hydroxydodecanoyl-[acp] ⇌ NADPH + 3-oxododecanoyl-acp  (cytosol)
   Genes: CVIB_RS01040 and CVIB_RS01915
   KEGG R04964

17. Tetradecanoyl-[acyl-carrier protein]:malonyl-[acyl-carrier-protein] C-acyltransferase (decarboxylating) (rxn05344_c0), EC 2.3.1.179, 2.3.1.180, 2.3.1.41
   Myristoyl-ACP + Malonyl-acyl-carrierprotein- → CO2 + 3-oxohexadecanoyl-acp + ACP  (cytosol)
   Genes: CVIB_RS01030 and CVIB_RS01050
   KEGG R04968

18. (3R)-3-Hydroxypalmitoyl-[acyl-carrier-protein]:NADP+ oxidoreductase (rxn05336_c0), EC 1.1.1.100, 2.3.1.85, 2.3.1.86
   NADP + R-3-hydroxypalmitoyl-acyl-carrierprotein- ⇌ NADPH + 3-oxohexadecanoyl-acp  (cytosol)
   Genes: CVIB_RS01915 and CVIB_RS01040
   KEGG R04543

19. Octanoyl-[acyl-carrier protein]:malonyl-[acyl-carrier-protein] C-acyltransferase (decarboxylating) (rxn05343_c0), EC 2.3.1.179, 2.3.1.180, 2.3.1.41
   Octanoyl-ACP + Malonyl-acyl-carrierprotein- → CO2 + 3-oxodecanoyl-acp + ACP  (cytosol)
   Genes: CVIB_RS01030 and CVIB_RS01050
   KEGG R04960

20. (3R)-3-Hydroxydecanoyl-[acyl-carrier-protein]:NADP+ oxidoreductase (rxn05338_c0), EC 1.1.1.100, 2.3.1.85, 2.3.1.86
   NADP + (R)-3-Hydroxydecanoyl-[acyl-carrier protein] ⇌ NADPH + H+ + 3-oxodecanoyl-acp  (cytosol)
   Genes: CVIB_RS01040 and CVIB_RS01915
   KEGG R04534

21. Decanoyl-[acyl-carrier protein]:malonyl-CoA C-acyltransferase(decarboxylating, oxoacyl- and enoyl-reducing) (rxn05327_c0), EC 1.3.1.9, 2.3.1.86
   NADH + 2 H+ + (2E)-Decenoyl-[acp] → NAD + Decanoyl-ACP  (cytosol)
   Genes: CVIB_RS02595
   KEGG R04961

22. Butyryl-[acyl-carrier protein]:malonyl-CoA C-acyltransferase(decarboxylating, oxoacyl- and enoyl-reducing) (rxn05322_c0), EC 1.3.1.9, 2.3.1.86
   NADH + 2 H+ + But-2-enoyl-[acyl-carrier protein] → NAD + Butyryl-ACP  (cytosol)
   Genes: CVIB_RS02595
   KEGG R04429

23. rxn07579 (rxn07579_c0), EC 1.3.1.-, 1.3.1.9
   NADH + H+ + (2E)-Octadecenoyl-[acp] ⇌ NAD + Stearoyl-[acyl-carrier protein]  (cytosol)
   Genes: CVIB_RS02595
   KEGG R07765

24. fatty-acid--CoA ligase (hexadecenoate), peroxisomal (rxn09450_c0)
   ATP + CoA + hexadecenoate → PPi + AMP + Hexadecenoyl-CoA  (cytosol)
   Genes: CVIB_RS04790

25. Octanoyl-[acyl-carrier protein]:malonyl-CoA C-acyltransferase(decarboxylating, oxoacyl- and enoyl-reducing) (rxn05325_c0), EC 1.3.1.9, 2.3.1.86
   NADH + H+ + (2E)-Octenoyl-[acp] → NAD + Octanoyl-ACP  (cytosol)
   Genes: CVIB_RS02595
   KEGG R04958

26. Palmitate:CoA ligase (AMP-forming) (rxn00947_c0), EC 6.2.1.3
   ATP + CoA + Palmitate → PPi + AMP + H+ + Palmitoyl-CoA  (cytosol)
   Genes: CVIB_RS04790
   KEGG R01280

27. Hexadecanoyl-[acyl-carrier protein]:malonyl-CoA C-acyltransferase(decarboxylating, oxoacyl- and enoyl-reducing) (rxn05328_c0), EC 1.3.1.9, 2.3.1.86
   NADH + H+ + (2E)-Hexadecenoyl-[acp] → NAD + hexadecanoyl-acp  (cytosol)
   Genes: CVIB_RS02595
   KEGG R04969

28. Tetradecanoyl-[acyl-carrier protein]:malonyl-CoA C-acyltransferase(decarboxylating, oxoacyl- and enoyl-reducing) (rxn05323_c0), EC 1.3.1.9, 2.3.1.86
   NADH + 2 H+ + (2E)-Tetradecenoyl-[acp] → NAD + Myristoyl-ACP  (cytosol)
   Genes: CVIB_RS02595
   KEGG R04966

29. Hexanoyl-[acyl-carrier protein]:malonyl-CoA C-acyltransferase(decarboxylating, oxoacyl- and enoyl-reducing) (rxn05326_c0), EC 1.3.1.9, 2.3.1.86
   NADH + H+ + (2E)-Hexenoyl-[acp] → NAD + Hexanoyl-ACP  (cytosol)
   Genes: CVIB_RS02595
   KEGG R04955

30. Myristicoyl-CoA desaturase (n-C14:0CoA -> n-C14:1CoA) (rxn09460_c0)
   2 H2O + NADP + Tetradecenoyl-CoA → NADPH + O2 + 2 H+ + Myristoyl-CoA  (cytosol)

Genes: CVIB_RS01030, CVIB_RS01050, CVIB_RS08255, CVIB_RS08260, CVIB_RS08835, CVIB_RS02595, CVIB_RS01045, CVIB_RS01915, CVIB_RS01040, CVIB_RS04790